One subsystem of 480.217 (emmamglass/ProbioticsAndWomensHealth), a genome-scale metabolic model of Moraxella catarrhalis: 4 reactions and 3 genes.
The model file names no subsystems; reactions are grouped by the subsystem or pathway that their identifiers have in BiGG, VMH, KEGG or MetaCyc, so a group may be only a fragment of its pathway.
Identifiers like mct:MCR_1402 are KEGG genes, often of other species, which seem to stand in for this genome's matching genes.

reaction | equation | compartment | EC | gene rule | PMID
Acyl-Coa:1,2-Diacyl-Sn-Glycerol O-Acyltransferase | Triglyceride + CoA <-> 1,2-Diacyl-sn-glycerol + Acyl-CoA | cytosol | 2.3.1.20 | mct:MCR_1402 | -
UDPglucose:1,2-diacylglycerol 3-D-glucosyltransferase | UDP-glucose + 1,2-Diacyl-sn-glycerol <-> Glcbeta1->3acyl2Gro + UDP | cytosol | 2.4.1.157, 2.4.1.336 | mpz:Marpi_0366 | -
Monoacylglycerol Acylhydrolase | Glyceride + H2O <-> Carboxylic acid + H+ + Glycerol | cytosol | 3.1.1.23, 3.1.1.79 | dmy:X793_00770 | -
ATP:glycerol 3-phosphotransferase | ATP + Glycerol <-> ADP + H+ + Glycerol-3-phosphate | cytosol | 2.7.1.30 | - | -

Genes: mct:MCR_1402, dmy:X793_00770, mpz:Marpi_0366

Subsystem: Glycerolipid metabolism